# Phosphatidylcholine Biosynthesis PC(20:1(11Z)/24:1(15Z)) (SMP0080744, PW081760)

Organism: Bos taurus
Category: Metabolite Pathway / Metabolic
Propagated by homology from SMP0014620

## Summary
Phosphatidylcholines (PC) are a class of phospholipids that incorporate a phosphocholine headgroup into a diacylglycerol backbone. They are the most abundant phospholipid in eukaryotic cell membranes and has both structural and signalling roles. In eukaryotes, there exist two phosphatidylcholine biosynthesis pathways: the Kennedy pathway and the methylation pathway. The Kennedy pathway begins with the direct phosphorylation of free choline into phosphocholine followed by conversion into CDP-choline and subsequently phosphatidylcholine. It is the major synthesis route in animals. The methylation pathway involves the 3 successive methylations of phosphatidylethanolamine to form phosphatidylcholine. The first reaction of the Kennedy pathway involves the cytosol-localized enzyme choline/ethanolamine kinase catalyzing the conversion of choline into phosphocholine. Second, choline-phosphate cytidylyltransferase, localized to the endoplasmic reticulum membrane, catalyzes the conversion of phosphocholine to CDP-choline. Last, choline/ethanolaminephosphotransferase catalyzes phosphatidylcholine biosynthesis from CDP-choline. It requires either magnesium or manganese ions as cofactors. A parallel Kennedy pathway forms phosphatidylethanolamine from ethanolamine - the only difference being a different enzyme, ethanolamine-phosphate cytidylyltransferase, catalyzing the second step. Phosphatidylethanolamine is also synthesized from phosphatidylserine in the mitochondrial membrane by phosphatidylserine decarboxylase. Phosphatidylethanolamine funnels into the methylation pathway in which phosphatidylethanolamine N-methyltransferase (PEMT) then catalyzes three sequential N-methylation steps to convert phosphatidylethanolamine to phosphatidylcholine. PEMT uses S-adenosyl-L-methionine as a methyl donor.

## Steps
1. PS(20:1(11Z)/24:1(15Z)) => PE(20:1(11Z)/24:1(15Z)) + Carbon dioxide; enzyme: Phosphatidylserine decarboxylase proenzyme, mitochondrial (PISD)
2. Transport: PE(20:1(11Z)/24:1(15Z)) [Endoplasmic Reticulum Membrane] => PE(20:1(11Z)/24:1(15Z)) [Mitochondrial membrane]
3. Transport: PE(20:1(11Z)/24:1(15Z)) [Mitochondrial Inner Membrane] => PE(20:1(11Z)/24:1(15Z)) [Mitochondrial membrane]
4. PE(20:1(11Z)/24:1(15Z)) + S-Adenosylmethionine => PE-NMe(20:1(11Z)/24:1(15Z)) + S-Adenosylhomocysteine; enzyme: Phosphatidylethanolamine N-methyltransferase (PEMT)
5. PE-NMe(20:1(11Z)/24:1(15Z)) + S-Adenosylmethionine => S-Adenosylhomocysteine + PE-NMe2(20:1(11Z)/24:1(15Z)); enzyme: Phosphatidylethanolamine N-methyltransferase (PEMT); EC 2.1.1.71
6. PE-NMe2(20:1(11Z)/24:1(15Z)) + S-Adenosylmethionine => S-Adenosylhomocysteine + PC(20:1(11Z)/24:1(15Z)); enzyme: Phosphatidylethanolamine N-methyltransferase (PEMT); EC 2.1.1.71
7. Transport: PC(20:1(11Z)/24:1(15Z)) [Endoplasmic Reticulum Membrane] => PC(20:1(11Z)/24:1(15Z)) [Mitochondrial membrane]
8. Ethanolamine + Adenosine triphosphate => Adenosine diphosphate + Hydrogen Ion + O-Phosphoethanolamine; enzyme: Choline kinase alpha (CHKA); EC 2.7.1.82
9. Cytidine triphosphate + O-Phosphoethanolamine => CDP-Ethanolamine + Pyrophosphate; enzyme: Ethanolamine-phosphate cytidylyltransferase (PCYT2); EC 2.7.7.14
10. DG(20:1(11Z)/24:1(15Z)/0:0) + CDP-Ethanolamine => Cytidine monophosphate + PE(20:1(11Z)/24:1(15Z)); enzyme: Ethanolaminephosphotransferase 1 (SELENOI)
11. Choline + Adenosine triphosphate => Adenosine diphosphate + Phosphorylcholine; enzyme: Choline kinase alpha (CHKA)
12. Cytidine triphosphate + Phosphorylcholine => CDP-Choline + Pyrophosphate; enzyme: Ethanolamine-phosphate cytidylyltransferase (PCYT2); EC 2.7.7.15
13. DG(20:1(11Z)/24:1(15Z)/0:0) + CDP-Choline => Cytidine monophosphate + Hydrogen Ion + PC(20:1(11Z)/24:1(15Z)); enzyme: Ethanolaminephosphotransferase 1 (SELENOI)

## Proteins
Phosphatidylethanolamine N-methyltransferase (PEMT, Q7YRH6); Phosphatidylserine decarboxylase proenzyme, mitochondrial (PISD, Q58DH2); Ethanolamine-phosphate cytidylyltransferase (PCYT2, Q5EA75); Choline kinase alpha (CHKA, F1MI39); Ethanolaminephosphotransferase 1 (SELENOI, Q17QM4)

## Metabolites
Adenosine diphosphate; Adenosine triphosphate; CDP-Choline; CDP-Ethanolamine; Carbon dioxide; Choline; Cytidine monophosphate; Cytidine triphosphate; DG(20:1(11Z)/24:1(15Z)/0:0); Ethanolamine; Hydrogen Ion; O-Phosphoethanolamine; PC(20:1(11Z)/24:1(15Z)); PE(20:1(11Z)/24:1(15Z)); PE-NMe(20:1(11Z)/24:1(15Z)); PE-NMe2(20:1(11Z)/24:1(15Z)); PS(20:1(11Z)/24:1(15Z)); Phosphorylcholine; Pyrophosphate; S-Adenosylhomocysteine; S-Adenosylmethionine

## References
PMID 16305752, PMID 19393038, PMID 6859873